One subsystem of pair4_20-220GAP (csiro/PLUM), a genome-scale metabolic model of Pseudomonas aeruginosa PAO1: 5 reactions and 5 genes.
The model file names no subsystems; reactions are grouped by the subsystem or pathway that their identifiers have in BiGG, VMH, KEGG or MetaCyc, so a group may be only a fragment of its pathway.

1. precorrin-3B C17-methyltransferase, EC 2.1.1.131
   S-Adenosyl-L-methionine + Precorrin 3B => S-Adenosyl-L-homocysteine + 3 H+ + Precorrin 4  (cytosol)
   Genes: cobJ [PA2903]

2. precorrin-4 C11-methyltransferase, EC 2.1.1.133
   S-Adenosyl-L-methionine + Precorrin 4 => S-Adenosyl-L-homocysteine + H+ + Precorrin 5  (cytosol)
   Genes: cobM [PA2948]

3. precorrin-2 C20-methyltransferase, EC 2.1.1.130
   S-Adenosyl-L-methionine + dihydrosirohydrochlorin => S-Adenosyl-L-homocysteine + H+ + Precorrin 3 A  (cytosol)
   Genes: cobI [PA2904]

4. precorrin-6A reductase, EC 1.3.1.54
   H+ + NADPH + Precorrin 6A => NADP+ + Precorrin 6B  (cytosol)
   Genes: PA2909

5. precorrin-6Y C5,15-methyltransferase (decarboxylating), EC 2.1.1.132
   2 S-Adenosyl-L-methionine + Precorrin 6B => 2 S-Adenosyl-L-homocysteine + CO2 + 2 H+ + Precorrin 8  (cytosol)
   Genes: cobL [PA2907]

Subsystem: Porphyrin and chlorophyll metabolism